Cysteine and methionine metabolism in Acaryochloris marina MBIC11017
Subsystem of Acaryochloris marina MBIC11017 (bernardnguyen/RetSynth), a genome-scale metabolic model of Acaryochloris marina MBIC11017. It holds 13 reactions and 21 genes.
The model file names no subsystems; reactions are grouped by the subsystem or pathway that their identifiers have in BiGG, VMH, KEGG or MetaCyc, so a group may be only a fragment of its pathway.

1. acetyl-CoA:L-serine O-acetyltransferase, EC 2.3.1.30
   Acetyl-CoA + L-Serine -> CoA + O-Acetyl-L-serine  (cytosol)
   Genes: 329726_._14_._peg_._826 or 329726_._14_._peg_._892

2. O3-acetyl-L-serine:hydrogen-sulfide 2-amino-2-carboxyethyltransferase, EC 2.5.1.47, 2.5.1.65
   H2S + O-Acetyl-L-serine -> Acetate + L-Cysteine  (cytosol)
   Genes: 329726_._14_._peg_._2207 or 329726_._14_._peg_._6190

3. Acetyl-CoA:L-homoserine O-acetyltransferase, EC 2.3.1.31
   Acetyl-CoA + L-Homoserine -> CoA + O-Acetyl-L-homoserine  (cytosol)
   Genes: 329726_._14_._peg_._969

4. 3-Mercaptolactate:NAD+ oxidoreductase, EC 1.1.1.27
   NAD + 3-Mercaptolactate <-> NADH + H+ + Mercaptopyruvate  (cytosol)
   Genes: 329726_._14_._peg_._4659

5. 3-Mercaptopyruvate:cyanide sulfurtransferase, EC 2.8.1.2
   Sulfite + Mercaptopyruvate <-> Pyruvate + H2S2O3  (cytosol)
   Genes: 329726_._14_._peg_._1559

6. 3-sulfolactate bisulfite-lyase, EC 4.4.1.24
   3-Sulfolactate <-> Pyruvate + Sulfite  (cytosol)
   Genes: 329726_._14_._peg_._3690 or 329726_._14_._peg_._3964 or 329726_._14_._peg_._5128

7. S-Adenosyl-L-homocysteine hydrolase, EC 3.3.1.1
   H2O + S-Adenosyl-homocysteine <-> Homocysteine + Adenosine  (cytosol)
   Genes: 329726_._14_._peg_._3651 or 329726_._14_._peg_._3853

8. 5-Methyltetrahydropteroyltri-L-glutamate:L-homocysteine S-methyltransferase, EC 2.1.1.14
   Homocysteine + 5-Methyltetrahydropteroyltri-L-glutamate <-> L-Methionine + Tetrahydropteroyltri-L-glutamate  (cytosol)
   Genes: 329726_._14_._peg_._6396 or 329726_._14_._peg_._7350

9. ATP:L-methionine S-adenosyltransferase, EC 2.5.1.6
   H2O + ATP + L-Methionine -> Phosphate + PPi + S-Adenosyl-L-methionine + H+  (cytosol)
   Genes: 329726_._14_._peg_._5297

10. S-adenosyl-L-methionine carboxy-lyase [(5-deoxy-5-adenosyl)(3-aminopropyl)methylsulfonium-forming], EC 4.1.1.50
   S-Adenosyl-L-methionine + H+ -> CO2 + S-Adenosylmethioninamine  (cytosol)
   Genes: 329726_._14_._peg_._3268

11. S-Adenosylmethioninamine:putrescine 3-aminopropyltransferase, EC 2.5.1.16
   Putrescine + S-Adenosylmethioninamine -> H+ + 5-Methylthioadenosine + Spermidine  (cytosol)
   Genes: 329726_._14_._peg_._1557 or 329726_._14_._peg_._3268

12. S-methyl-5'-thioadenosine:phosphate S-methyl-5-thio-alpha-D-ribosyl-transferase, EC 2.4.2.28
   Phosphate + 5-Methylthioadenosine <-> Adenine + methylthioribose-1-phosphate  (cytosol)
   Genes: 329726_._14_._peg_._531

13. 5-Methyltetrahydrofolate:L-homocysteine S-methyltransferase, EC 2.1.1.13
   Homocysteine + 5-Methyltetrahydrofolate <-> L-Methionine + Tetrahydrofolate  (cytosol)
   Genes: 329726_._14_._peg_._1118 or 329726_._14_._peg_._6412 or 329726_._14_._peg_._6413